One carbon pool by folate in Lactobacillus delbrueckii subsp. bulgaricus
Subsystem of Lactobacillus delbrueckii subsp. bulgaricus strain Vib44 (Tjmoutinho/Lactobacillus), a genome-scale metabolic model of Lactobacillus delbrueckii subsp. bulgaricus. It holds 11 reactions and 7 genes.
The model file names no subsystems; reactions are grouped by the subsystem or pathway that their identifiers have in BiGG, VMH, KEGG or MetaCyc, so a group may be only a fragment of its pathway.

- NADP + 5-Methyltetrahydrofolate <=> NADPH + H+ + 5-10-Methylenetetrahydrofolate in the cytosol. 5-methyltetrahydrofolate:NADP+ oxidoreductase (EC 1.5.1.20), encoded by 1585_._11_._peg_._952.
- NADP + 5-10-Methylenetetrahydrofolate <=> NADPH + 5-10-Methenyltetrahydrofolate in the cytosol. 5,10-methylenetetrahydrofolate:NADP+ oxidoreductase (EC 1.5.1.5), encoded by 1585_._11_._peg_._1055 and 1585_._11_._peg_._1055.
- H2O + 5-10-Methenyltetrahydrofolate <=> H+ + 10-Formyltetrahydrofolate in the cytosol. 5,10-Methenyltetrahydrofolate 5-hydrolase(decyclizing) (EC 3.5.4.9), encoded by 1585_._11_._peg_._1458 or (1585_._11_._peg_._1055 and 1585_._11_._peg_._1055).
- ATP + Formate + Tetrahydrofolate <=> ADP + Phosphate + 10-Formyltetrahydrofolate in the cytosol. Formate:tetrahydrofolate ligase (ADP-forming) (EC 6.3.4.3), encoded by 1585_._11_._peg_._1458.
- 2 H+ + Tetrahydrofolate + N-Formyl-GAR <=> H2O + 5-10-Methenyltetrahydrofolate + GAR in the cytosol. rxn03005 (EC 2.1.2.2), encoded by 1585_._11_._peg_._1069.
- H2O + 5-10-Methenyltetrahydrofolate <=> H+ + 5-Formyltetrahydrofolate in the cytosol. S-Aminomethyldihydrolipoylprotein:(6S)-tetrahydrofolate aminomethyltransferase (ammonia-forming) (EC 2.1.2.10), encoded by 1585_._11_._peg_._1069.
- L-Glutamate + 5-Formyltetrahydrofolate <=> H+ + Tetrahydrofolate + N-Formyl-L-glutamate in the cytosol. 5-Formyltetrahydrofolate:L-glutamate N-formiminotransferase (EC 2.1.2.5), encoded by 1585_._11_._peg_._1042.
- NADP + Tetrahydrofolate <=> NADPH + H+ + Dihydrofolate in the cytosol. 5,6,7,8-Tetrahydrofolate:NADP+ oxidoreductase (EC 1.5.1.3), encoded by 1585_._11_._peg_._755.
- NADP + Dihydrofolate <=> NADPH + H+ + Folate in the cytosol. Dihydrofolate:NADP+ oxidoreductase (EC 1.5.1.3), encoded by 1585_._11_._peg_._755.
- ATP + 5-Formyltetrahydrofolate => ADP + Phosphate + 5-10-Methenyltetrahydrofolate in the cytosol. 5-Formyltetrahydrofolate cyclo-ligase (ADP-forming) (EC 6.3.3.2), encoded by 1585_._11_._peg_._1112.
- NAD + 5-Methyltetrahydrofolate <=> NADH + H+ + 5-10-Methylenetetrahydrofolate in the cytosol. 5-methyltetrahydrofolate:NAD+ oxidoreductase (EC 1.5.1.20), encoded by 1585_._11_._peg_._952.